# Degradation of aromatic compounds - Colius striatus (speckled mousebird)
KEGG pathway csti01220
Organism: Colius striatus (speckled mousebird) (Eukaryotes > Animals > Birds > other Telluraves)
The steps and any description are KEGG's general ones. This genome's genes are matched to them by orthology.
Class: Pathway map

[Reactions]
* epsilon-Caprolactone => 6-Hydroxyhexanoic acid. epsilon-Caprolactone + H2O <=> 6-Hydroxyhexanoic acid (R03751, EC 3.1.1.17). Catalysed by gluconolactonase: RGN (104550640), 104551565.
* 6-Hydroxyhexanoic acid => Adipate semialdehyde. 6-Hydroxyhexanoic acid + NADP+ <=> Adipate semialdehyde + NADPH + H+ (R05231, EC 1.1.1.2). Catalysed by alcohol dehydrogenase (NADP+): AKR1A1 (104558928).
* 1-Hydroxymethylnaphthalene => 1-Naphthaldehyde. 1-Hydroxymethylnaphthalene + NAD+ <=> 1-Naphthaldehyde + NADH + H+ (R06917, EC 1.1.1.1). Catalysed by S-(hydroxymethyl)glutathione dehydrogenase / alcohol dehydrogenase: ADH5 (104551388).
* (2-Naphthyl)methanol => 2-Naphthaldehyde. (2-Naphthyl)methanol + NAD+ <=> 2-Naphthaldehyde + NADH + H+ (R06927, EC 1.1.1.1). Catalysed by S-(hydroxymethyl)glutathione dehydrogenase / alcohol dehydrogenase: ADH5.
